Lactobacillus sakei strain RI-394 (Tjmoutinho/Lactobacillus): Histidine metabolism
Organism: Latilactobacillus sakei
3 reactions and 3 genes.
The model file names no subsystems; reactions are grouped by the subsystem or pathway that their identifiers have in BiGG, VMH, KEGG or MetaCyc, so a group may be only a fragment of its pathway.

- H2O + N-Formyl-L-aspartate ⇌ L-Aspartate + Formate in the cytosol. N-Formyl-L-aspartate amidohydrolase (EC 3.5.1.15, 3.5.1.8), encoded by 1599__SBML_DOT%SBML_DOT__peg_._710.
- L-Glutamate + Formamide → H2O + N-Formimino-L-glutamate in the cytosol. N-Formimino-L-glutamate formiminohydrolase (EC 3.5.3.8), encoded by 1599__SBML_DOT%SBML_DOT__peg_._1573.
- L-Glutamate + 5-Formiminotetrahydrofolate ⇌ Tetrahydrofolate + N-Formimino-L-glutamate in the cytosol. 5-Formiminotetrahydrofolate:L-glutamate N-formiminotransferase (EC 2.1.2.5), encoded by 1599__SBML_DOT%SBML_DOT__peg_._1548.

Genes: 1599__SBML_DOT%SBML_DOT__peg_._710, 1599__SBML_DOT%SBML_DOT__peg_._1573, 1599__SBML_DOT%SBML_DOT__peg_._1548